A KEGG organism pathway
Organism: Clostridioides difficile CD196 (Prokaryotes > Bacteria > Clostridia > Clostridioides)
Projected from a reference pathway through KEGG orthologs, so not all of it need apply to this organism.

Interactions and regulation (reference wiring, genes placed by orthology)
cheA activates cheB and CD196_0482 [cheB] by phosphorylation.
CD196_0482 [cheB] activates and inhibits CD196_0478 [mcp] by demethylation.
CD196_0478 [mcp] activates the complex of cheW/CD196_0480 [cheW] + cheA.
cheB acts indirectly on the complex of fliN + fliM + fliG.
cheB dissociates from cheC.
cheC binds cheD.
cheD activates CD196_0478 [mcp].
The complex of fliN + fliM + fliG acts indirectly on the complex of motA/CD196_0691 [motA] + motB/CD196_0692 [motB].
cheR activates and inhibits CD196_0478 [mcp] by methylation.
fliN inhibits cheB by dephosphorylation.
D-Ribose activates rbsB/CD196_1512 [rbsB].

Genes
CD196_0478: putative methyl accpeting chemotaxis protein [K03406]
CD196_1512: putative ribose ABC transporter,substrate-binding lipoprotein [K10439]
rbsB (CD196_0316): D-ribose ABC transporter, substrate-binding protein [K10439]
cheA (CD196_0479): chemotaxis protein [K03407; EC 2.7.13.3]
cheW (CD196_0476): chemotaxis protein [K03408]
CD196_0480: chemotaxis protein [K03408]
cheB (CD196_0473): chemotaxis protein [K03413]
cheC (CD196_0474): chemotaxis protein CheC [K03410]
CD196_0482: putative chemotaxis-related protein-glutamate methylesterase [K03412; EC 3.1.1.61, 3.5.1.44]
cheD (CD196_0475): chemotaxis protein [K03411; EC 3.5.1.44]
cheR (CD196_0481): chemotaxis protein methyltransferase [K00575; EC 2.1.1.80]
fliG (CD196_0265): flagellar motor switch protein [K02410]
fliM (CD196_0287): putative flagellar motor switch protein [K02416]
fliN (CD196_0242): flagellar motor switch protein [K02417]
fliN (CD196_0288): putative flagellar motor switch protein [K02417]
CD196_0691: putative chemotaxis protein [K02556]
motA (CD196_0273): chemotaxis protein [K02556]
CD196_0692: putative chemotaxis protein [K02557]
motB (CD196_0274): chemotaxis protein [K02557]

This pathway is Bacterial chemotaxis - Clostridioides difficile CD196.
KEGG pathway cdc02030
Class: Cellular Processes > Cell motility
